One subsystem of 1496.3076.PATRIC.KEGGprot.bhi (csbl/cdifficile_diet_interactions), a genome-scale metabolic model of an organism or community that the file does not name: 4 reactions and 4 genes.
The model file names no subsystems; reactions are grouped by the subsystem or pathway that their identifiers have in BiGG, VMH, KEGG or MetaCyc, so a group may be only a fragment of its pathway.
Identifiers like btrh:F543_17070 are KEGG genes, often of other species, which seem to stand in for this genome's matching genes.

reaction | equation | compartment | EC | gene rule | PMID
Endotoxin Synthesis (myristoyl transferase) | kdo2-lipid a + ACP ⇌ Lauroyl-KDO2-lipid IV(A) + Myristoyl-ACP | cytosol | 2.3.1.- | btrh:F543_17070 | -
3-Deoxy-Manno-Octulosonate-8-Phosphatase | 3-Deoxy-D-manno-octulosonate8-phosphate + H2O → KDO + Phosphate | cytosol | 3.1.3.45 | era:ERE_05920 | -
CTP:3-deoxy-D-manno-octulosonate cytidylyltransferase | CTP + KDO → CMP-KDO + PPi + H+ | cytosol | 2.7.7.38 | cmed:FE773_05215 | -
Udp-2,3-Bis(3-Hydroxytetradecanoyl)Glucosamine:2,3-Bis-(3-Hydroxytetradecanoyl)-Alpha-D-Glucosaminyl-1-Phosphate 2,3-Bis(3-Hydroxytetradecanoyl)-Glucosaminyltransferase | UDP-2,3-bis(3-hydroxytetradecanoyl)glucosamine + Lipid X ⇌ Lipid A disaccharide + UDP | cytosol | 2.4.1.182 | bacc:BRDCF_p905 | -

Subsystem: Lipopolysaccharide biosynthesis